AGORA2 Haemophilus influenzae 10810, a genome-scale metabolic model of Haemophilus influenzae 10810: subsystems with one or two reactions
Reactions are grouped by the subsystem they have in other AGORA2 strains.

Beta-alanine metabolism
1. Aspartate 1-Decarboxylase (ASP1DC), EC 4.1.1.11, 4.1.1.15
   L-aspartate + proton → beta-alanine + Carbon dioxide  (cytoplasm)

N-glycan degradation
1. Dolichyl-beta-D-mannosyl-phosphate dolichylphosphohydrolase (DCLMPDOH)
   Dolichyl phosphate D-mannose, human liver homolog + 10 Water ⇌ dolichyl phosphate(2-) + 10 proton + 10 D-Mannose  (cytoplasm)

Nucleotide sugar metabolism
1. Glucose-1-Phosphate Thymidylyltransferase (G1PTT), EC 2.7.7.24
   dTTP + D-Glucose 1-phosphate + proton → dTDP-glucose(2-) + Diphosphate  (cytoplasm)
2. DTDPglucose 4, 6-Dehydratase (TDPGDH), EC 4.2.1.46
   dTDP-glucose(2-) → dTDP-4-dehydro-6-deoxy-alpha-D-glucose(2-) + Water  (cytoplasm)
   Genes: HIB_RS05325

tRNA Charging
1. glutamyl-tRNA reductase (GLUTRR), EC 1.2.1.70
   L-Glutamyl-tRNA(Glu) + proton + Nicotinamide adenine dinucleotide phosphate - reduced → L-Glutamate 1-semialdehyde + Nicotinamide adenine dinucleotide phosphate + tRNA (Glu)  (cytoplasm)
2. Glutamyl-tRNA synthetase (GLUTRS), EC 6.1.1.17
   ATP + L-glutamate + tRNA (Glu) → AMP + L-Glutamyl-tRNA(Glu) + Diphosphate  (cytoplasm)
   Genes: HIB_RS02070

Miscellaneous
1. Carboxylic Acid Dissociation (H2CO3D), EC 4.2.1.1
   Carbon dioxide + Water ⇌ proton + Bicarbonate  (cytoplasm)
   Genes: HIB_RS07540

N-glycan metabolism
1. GDPmannose:Dolichyl-Phosphate O-Beta-D-Mannosyltransferase (HMR_7271), EC 2.4.1.83
   dolichyl phosphate(2-) + GDP-alpha-D-mannose(2-) → Dolichyl phosphate D-mannose, human liver homolog + GDP  (cytoplasm)

Oxidative phosphorylation
1. Inorganic Diphosphatase (PPA), EC 3.6.1.1
   Water + Diphosphate → proton + 2 hydrogenphosphate  (cytoplasm)
   Genes: HIB_RS01000

Others
1. NADPH protein-disulfide oxidoreductase (PRODTHLOX)
   Nicotinamide adenine dinucleotide phosphate + Protein dithiol ⇌ proton + Nicotinamide adenine dinucleotide phosphate - reduced + Protein disulfide  (cytoplasm)
   Genes: HIB_RS05385
2. Peptide-methionine thioredoxin-disulfide S-oxidoreductase (TRDOXOX)
   Water + Peptide-L-methionine + Oxidized thioredoxin ⇌ Peptide-L-methionine (R)-S-oxide + Reduced thioredoxin  (cytoplasm)
   Genes: HIB_RS08555

Selenoamino acid metabolism
1. Selenophosphate Synthase (SELNPS), EC 2.7.9.3
   ATP + Water + Selenide → AMP + hydrogenphosphate + Selenophosphate  (cytoplasm)
   Genes: HIB_RS01355

Naphthalene degradation
1. Acetyl-CoA:acetoacetyl-CoA transferase, alpha subunit (EC 2.8.3.8) (SNCOAT), EC 2.8.3.-
   Naphthyl-2-methyl-succinic acid + Succinyl-CoA ⇌ Naphthyl-2-methyl-succinyl-CoA + Succinate  (cytoplasm)
   Genes: HIB_RS04820 and HIB_RS04825

Unassigned
1. ATP:(R)-Glycerate 3-Phosphotransferase Ec:2.7.1.31 (r0339)
   ATP + D-glycerate → 3-Phospho-D-glycerate + ADP + proton  (cytoplasm)
   Genes: HIB_RS00780